One subsystem of A1R12 (sirno/misosoup), a genome-scale metabolic model of an organism or community that the file does not name: 3 reactions and 2 genes.
The model file names no subsystems; reactions are grouped by the subsystem or pathway that their identifiers have in BiGG, VMH, KEGG or MetaCyc, so a group may be only a fragment of its pathway.

1. DCMP deaminase, EC 3.5.4.12
   DCMP + H+ + H2O ⇌ DUMP + Ammonium  (cytosol)
   Genes: SEED_fig_6666666_304712_peg_2033

2. ITP:cytidine 5'-phosphotransferase, EC 2.7.1.48
   Cytidine + ITP → CMP + H+ + IDP  (cytosol)

3. Pyruvate kinase(5), EC 2.7.1.40
   H+ + IDP + Phosphoenolpyruvate → ITP + Pyruvate  (cytosol)
   Genes: SEED_fig_6666666_304712_peg_1786

Subsystem: Pyrimidine metabolism